B_producta (DriesClose/Validation-PaRMMoSaHN): quinate degradation II
Organism: an organism or community that the file does not name
5 reactions and 2 genes.

- NAD + Quinate ⇌ H+ + NADH + 5-Dehydroquinate in the cytosol. L-quinate:NAD+ 3-oxidoreductase (EC 1.1.1.282), encoded by OCPOBL_02220.
- 5-Dehydroquinate → H2O + 3-Dehydroshikimate in the cytosol. 3-Dehydroquinate hydro-lyase (EC 4.2.1.10), encoded by OCPOBL_02225.
- NADP + Shikimate ⇌ H+ + NADPH + 3-Dehydroshikimate in the cytosol. Shikimate:NADP+ 3-oxidoreductase (EC 1.1.1.282), encoded by OCPOBL_02220.
- NAD + Shikimate ⇌ H+ + NADH + 3-Dehydroshikimate in the cytosol. shikimate:NAD+ 3-oxidoreductase (EC 1.1.1.282), encoded by OCPOBL_02220.
- NADP + Quinate ⇌ H+ + NADPH + 5-Dehydroquinate in the cytosol. L-quinate:NADP+ 3-oxidoreductase (EC 1.1.1.282), encoded by OCPOBL_02220.